One subsystem of EMBL GEMs Gordonia terrae 3612, a genome-scale metabolic model of Gordonia terrae 3612: 39 reactions and 1 gene.
The model file names no subsystems; reactions are grouped by the subsystem or pathway that their identifiers have in BiGG, VMH, KEGG or MetaCyc, so a group may be only a fragment of its pathway.

1. Alpha-ketoglutarate transport via diffusion (extracellular to periplasm)
   2-Oxoglutarate [extracellular space] <=> 2-Oxoglutarate [periplasm]

2. Allantoin transport via diffusion (extracellular to periplasm)
   Allantoin [extracellular space] <=> Allantoin [periplasm]

3. GlcNAc-anhMurNAc transport via diffusion (extracellular to periplasm)
   N-Acetyl-D-glucosamine(anhydrous)N-Acetylmuramic acid [extracellular space] <=> N-Acetyl-D-glucosamine(anhydrous)N-Acetylmuramic acid [periplasm]

4. Butanesulfonate transport via diffusion (extracellular to periplasm)
   Butanesulfonate [extracellular space] <=> Butanesulfonate [periplasm]

5. Cadmium (Cd+2) transport via diffusion (extracellular to periplasm)
   Cadmium [extracellular space] <=> Cadmium [periplasm]

6. L-Cysteinylglycine transport via diffusion (extracellular to periplasm)
   Cys-Gly [extracellular space] <=> Cys-Gly [periplasm]

7. Choline transport via diffusion (extracellular to periplasm)
   Choline [extracellular space] <=> Choline [periplasm]

8. Chloride (Cl-1) transport via diffusion (extracellular to periplasm)
   Chloride [extracellular space] <=> Chloride [periplasm]

9. Cobalt (Co+2) transport via diffusion (extracellular to periplasm)
   Co2+ [extracellular space] <=> Co2+ [periplasm]

10. L-cysteine transport via diffusion (extracellular to periplasm)
   L-Cysteine [extracellular space] <=> L-Cysteine [periplasm]

11. D-Alanine transport via diffusion (extracellular to periplasm)
   D-Alanine [extracellular space] <=> D-Alanine [periplasm]

12. D-arabinose transport via diffusion (extracellular to periplasm)
   D Arabinose [extracellular space] <=> D Arabinose [periplasm]
   Genes: BCM27_RS04660 [WP_004023238_1]

13. Decanoate transport via diffusion (extracellular to periplasm)
   Decanoate (n-C10:0) [extracellular space] <=> Decanoate (n-C10:0) [periplasm]

14. D-lactate transport via diffusion (extracellular to periplasm)
   D-Lactate [extracellular space] <=> D-Lactate [periplasm]

15. Ethanesulfonate transport via diffusion (extracellular to periplasm)
   Ethanesulfonate [extracellular space] <=> Ethanesulfonate [periplasm]

16. Formamide transport via diffusion extracellular to periplasm
   Formamide [extracellular space] <=> Formamide [periplasm]

17. D-fructose transport via diffusion (extracellular to periplasm)
   D-Fructose [extracellular space] <=> D-Fructose [periplasm]

18. D-galacturonate transport via diffusion (extracellular to periplasm)
   D-Galacturonate [extracellular space] <=> D-Galacturonate [periplasm]

19. Glucose transport via diffusion (extracellular to periplasm)
   D-Glucose [extracellular space] <=> D-Glucose [periplasm]

20. Glycine betaine transport via diffusion (extracellular to periplasm)
   Glycine betaine [extracellular space] <=> Glycine betaine [periplasm]

21. H2O transport via diffusion (extracellular to periplasm)
   H2O [extracellular space] <=> H2O [periplasm]
   Genes: none (spontaneous)

22. L-histidine transport via diffusion (extracellular to periplasm)
   L-Histidine [extracellular space] <=> L-Histidine [periplasm]

23. L-isoleucine transport via diffusion (extracellular to periplasm)
   L-Isoleucine [extracellular space] <=> L-Isoleucine [periplasm]

24. Isethionate transport via diffusion (extracellular to periplasm)
   Isethionic acid [extracellular space] <=> Isethionic acid [periplasm]

25. Magnesium (Mg+2) transport via diffusion (extracellular to periplasm)
   Magnesium [extracellular space] <=> Magnesium [periplasm]

26. Ammonia transport via diffusion (extracellular to periplasm)
   Ammonium [extracellular space] <=> Ammonium [periplasm]
   Genes: none (spontaneous)

27. Nickel transport via diffusion (extracellular to periplasm)
   Nickel [extracellular space] <=> Nickel [periplasm]

28. Octanoate transport via diffusion (extracellular to periplasm)
   Octanoate (n-C8:0) [extracellular space] <=> Octanoate (n-C8:0) [periplasm]

29. Propionate transport via diffusion
   Propionate (n-C3:0) [extracellular space] <=> Propionate (n-C3:0) [periplasm]

30. L-Prolinylglycine transport via diffusion (extracellular to periplasm)
   L-Prolinylglycine [extracellular space] <=> L-Prolinylglycine [periplasm]

31. Putrescine transport via diffusion (extracellular to periplasm)
   Putrescine [extracellular space] <=> Putrescine [periplasm]

32. L-serine transport via diffusion (extracellular to periplasm)
   L-Serine [extracellular space] <=> L-Serine [periplasm]

33. Shikimate transport via diffusion (extracellular to periplasm)
   Shikimate [extracellular space] <=> Shikimate [periplasm]

34. Sulfoaceate transport via diffusion (extracellular to periplasm)
   Sulfoacetate [extracellular space] <=> Sulfoacetate [periplasm]

35. D-tartrate transport via diffusion (extracellular to periplasm)
   D-tartrate [extracellular space] <=> D-tartrate [periplasm]

36. Uracil transport via diffusion (extracellular to periplasm)
   Uracil [extracellular space] <=> Uracil [periplasm]

37. Urea transport via diffusion (extracellular to periplasm)
   Urea [extracellular space] <=> Urea [periplasm]

38. L-valine transport via diffusion (extracellular to periplasm)
   L-Valine [extracellular space] <=> L-Valine [periplasm]

39. Zinc (Zn+2) transport via diffusion (extracellular to periplasm)
   Zinc [extracellular space] <=> Zinc [periplasm]

Subsystem: Transport, Outer Membrane Porin